Valine, leucine, and isoleucine metabolism in an organism or community that the file does not name
Subsystem of iJSPcarbinolicus (Fxe/biomodels), a genome-scale metabolic model of an organism or community that the file does not name. It holds 15 reactions and 11 genes.
The model file names no subsystems; reactions are grouped by the subsystem or pathway that their identifiers have in BiGG, VMH, KEGG or MetaCyc, so a group may be only a fragment of its pathway.

reaction | equation | compartment | EC | gene rule | PMID
acetolactate synthase (Also catalyzes ACHBS) | H+ + 2 Pyruvate → (S)-2-Acetolactate + CO2 | several | 2.2.1.6 | Pcar_1909 and Pcar_1910 | -
dihydroxy-acid dehydratase (2,3-dihydroxy-3-methylbutanoate) | (R)-2,3-Dihydroxy-3-methylbutanoate → 3-Methyl-2-oxobutanoate + H2O | several | 4.2.1.9 | Pcar_1911 | -
2-isopropylmalate synthase | 3-Methyl-2-oxobutanoate + Acetyl-CoA + H2O → 3-Carboxy-3-hydroxy-4-methylpentanoate + Coenzyme A + H+ | several | 2.3.3.13 | Pcar_1007 or Pcar_1907 | -
2-isopropylmalate hydratase | 2-Isopropylmaleate + H2O ⇌ 3-Carboxy-3-hydroxy-4-methylpentanoate | several | 4.2.1.33 | Pcar_1905 and Pcar_1906 | -
valine transaminase | 2-Oxoglutarate + val-L ⇌ 3-Methyl-2-oxobutanoate + glu-L | several | 2.6.1.42, 2.6.1.6 | Pcar_2588 | -
isoleucine transaminase | 2-Oxoglutarate + ile-L ⇌ (S)-3-Methyl-2-oxopentanoate + glu-L | several | 2.6.1.42 | Pcar_2588 | -
leucine transaminase | 2-Oxoglutarate + leu-L ⇌ 4-Methyl-2-oxopentanoate + glu-L | several | 2.6.1.42, 2.6.1.6, 2.6.1.67 | Pcar_2588 | -
2-oxoisovalerate dehydrogenase (acylating; 4-methyl-2-oxopentaoate) | 4-Methyl-2-oxopentanoate + Coenzyme A + Nicotinamide adenine dinucleotide ⇌ CO2 + Isovaleryl-CoA + Nicotinamide adenine dinucleotide - reduced | several | - | - | -
Dihydroxy-acid dehydratase (2,3-dihydroxy-3-methylpentanoate) | (R)-2,3-Dihydroxy-3-methylpentanoate → (S)-3-Methyl-2-oxopentanoate + H2O | several | 4.2.1.9 | Pcar_1911 | -
3-isopropylmalate dehydrogenase | 3-Carboxy-2-hydroxy-4-methylpentanoate + Nicotinamide adenine dinucleotide → 3-Carboxy-4-methyl-2-oxopentanoate + H+ + Nicotinamide adenine dinucleotide - reduced | several | 1.1.1.85 | Pcar_1904 | -
2-Oxo-4-methyl-3-carboxypentanoate decarboxylation | 3-Carboxy-4-methyl-2-oxopentanoate + H+ → 4-Methyl-2-oxopentanoate + CO2 | several | 1.1.1.85 | - | -
3-isopropylmalate dehydratase | 3-Carboxy-2-hydroxy-4-methylpentanoate ⇌ 2-Isopropylmaleate + H2O | several | 4.2.1.33 | Pcar_1905 and Pcar_1906 | -
methylmalonate-semialdehyde dehydrogenase | Coenzyme A + mmalsa-R + Nicotinamide adenine dinucleotide → CO2 + Nicotinamide adenine dinucleotide - reduced + Propanoyl-CoA | several | 1.2.1.27 | Pcar_2505 | -
L-threonine deaminase | thr-L → 2-Oxobutanoate + Ammonium | several | 4.3.1.19 | Pcar_2979 | -
2-aceto-2-hydroxybutanoate synthase | 2-Oxobutanoate + H+ + Pyruvate → (S)-2-Aceto-2-hydroxybutanoate + CO2 | several | 2.2.1.6 | Pcar_1909 and Pcar_1910 | -